Phosphate and sulfur in an organism or community that the file does not name
Subsystem of GSMM_BcATCC14579_C6 (alexjouvett/GSMM_BcATCC14579_C6), a genome-scale metabolic model of an organism or community that the file does not name. It holds 8 reactions and 2 genes.
The model file names no subsystems; reactions are grouped by the subsystem or pathway that their identifiers have in BiGG, VMH, KEGG or MetaCyc, so a group may be only a fragment of its pathway.

reaction | equation | compartment | EC | gene rule | PMID
FDMO1: FMN dependent monooxygenase  ethanesulfonate | O2 + Ethanesulfonate + Flavin mononucleotide reduced => Acetaldehyde + FMN + H+ + H2O + Sulfite | cytosol | - | G_WP_000422255_1 | -
SULR_1: Sulfite reductase  NADPH2 | 4 H+ + 3 Nicotinamide adenine dinucleotide phosphate - reduced + Sulfite => 3 H2O + Hydrogen sulfide + 3 Nicotinamide adenine dinucleotide phosphate | cytosol | 1.8.1.2 | G_WP_000412767_1 | -
FDMO_1: FmnRD dependent monooxygenase  methanesulfonate | Methanesulfonate + O2 + Flavin mononucleotide reduced => Formaldehyde + FMN + H+ + H2O + Sulfite | cytosol | - | G_WP_000422255_1 | -
FDMO2_1: FMN dependent monooxygenase  butanesulfonate | O2 + Butanesulfonate + Flavin mononucleotide reduced => Butanal + FMN + H+ + H2O + Sulfite | cytosol | - | G_WP_000422255_1 | -
FDMO3_1: FMN dependent monooxygenase  hexanesulfonate | O2 + Flavin mononucleotide reduced + Hexanesulfonate => FMN + H+ + H2O + Sulfite + Hexanal | cytosol | - | G_WP_000422255_1 | -
FDMO4_1: FMN dependent monooxygenase  taurine | O2 + Taurine + Flavin mononucleotide reduced => FMN + H+ + H2O + Sulfite + Aminoacetaldehyde | cytosol | - | G_WP_000422255_1 | -
FDMO5_1: FMN dependent monooxygenase  sulfoacetate | O2 + Flavin mononucleotide reduced + Sulfoacetate => FMN + Glyoxylate + H+ + H2O + Sulfite | cytosol | - | G_WP_000422255_1 | -
FDMO6_1: FMN dependent monooxygenase  isethionate | O2 + Flavin mononucleotide reduced + Isethionate => FMN + Glycolaldehyde + H+ + H2O + Sulfite | cytosol | - | G_WP_000422255_1 | -

Genes: G_WP_000422255_1, G_WP_000412767_1